Glutamate metabolism in Escherichia coli str. K-12 substr. MG1655
Subsystem of iML1515_NMN_calvin_anaerobic (SystemsBioinformatics/CatProductsAnalysis), a genome-scale metabolic model of Escherichia coli str. K-12 substr. MG1655. It holds 6 reactions and 9 genes.
The model file names no subsystems; reactions are grouped by the subsystem or pathway that their identifiers have in BiGG, VMH, KEGG or MetaCyc, so a group may be only a fragment of its pathway.

- L-Glutamine + H2O -> L-Glutamate + Ammonium in the periplasm. Glutaminase (EC 6.3.5.2, 4.3.3.6, 6.3.5.5, 1.4.7.1, 6.3.5.4, 3.5.1.2, 6.3.4.2, 1.4.1.13, 3.5.1.38), encoded by ansB [b2957].
- L-Glutamine + H2O -> L-Glutamate + Ammonium in the cytosol. Glutaminase (EC 6.3.5.2, 4.3.3.6, 6.3.5.5, 1.4.7.1, 6.3.5.4, 3.5.1.2, 6.3.4.2, 1.4.1.13, 3.5.1.38), encoded by glsA [b0485] or glsB [b1524].
- L-Glutamate + H+ -> 4-Aminobutanoate + CO2 in the cytosol. Glutamate Decarboxylase (EC 4.1.1.15), encoded by gadA [b3517] or gadB [b1493].
- L-Glutamate + H2O + NADP+ <-> 2-Oxoglutarate + H+ + NADPH + Ammonium in the cytosol. Glutamate dehydrogenase (NADP) (EC 1.4.1.13, 1.4.1.3, 1.4.1.4), encoded by gdhA [b1761] or (gltD [b3213] and gltB [b3212]).
- 2-Oxoglutarate + L-Glutamine + H+ + NADPH -> 2 L-Glutamate + NADP+ in the cytosol. Glutamate synthase (NADPH) (EC 1.4.1.13), encoded by gltD [b3213] and gltB [b3212].
- ATP + L-Glutamate + Ammonium -> ADP + L-Glutamine + H+ + Phosphate in the cytosol. Glutamine synthetase (EC 6.3.1.2), encoded by glnA [b3870].

Genes: glsA, glsB, gadA, gadB, ansB, gdhA, gltD, gltB, glnA